Phenylalanine, tyrosine and tryptophan biosynthesis in Acinetobacter pittii PHEA-2
Subsystem of KBase model GCF_000191145.1, a genome-scale metabolic model of Acinetobacter pittii PHEA-2. It holds 21 reactions and 20 genes.
The model file names no subsystems; reactions are grouped by the subsystem or pathway that their identifiers have in BiGG, VMH, KEGG or MetaCyc, so a group may be only a fragment of its pathway.

1. ATP:shikimate 3-phosphotransferase, EC 2.7.1.71
   ATP + Shikimate ⇌ ADP + H+ + 3-phosphoshikimate  (cytosol)
   Genes: aroK
   KEGG R02412

2. Phosphoenolpyruvate:3-phosphoshikimate 5-O-(1-carboxyvinyl)-transferase, EC 2.5.1.19
   Phosphoenolpyruvate + 3-phosphoshikimate ⇌ Phosphate + 5-O--1-Carboxyvinyl-3-phosphoshikimate  (cytosol)
   Genes: aroA
   KEGG R03460

3. 5-O-(1-Carboxyvinyl)-3-phosphoshikimate phosphate-lyase (chorismate-forming), EC 4.2.3.5
   5-O--1-Carboxyvinyl-3-phosphoshikimate → Phosphate + Chorismate  (cytosol)
   Genes: aroC
   KEGG R01714

4. Chorismate pyruvate-lyase (amino-accepting), EC 4.1.3.27
   L-Glutamine + Chorismate → Pyruvate + L-Glutamate + H+ + Anthranilate  (cytosol)
   Genes: trpE and trpG
   KEGG R00986

5. N-(5-Phospho-D-ribosyl)anthranilate:pyrophosphate phosphoribosyl-transferase, EC 2.4.2.18
   Anthranilate + PRPP → PPi + H+ + N-5-phosphoribosyl-anthranilate  (cytosol)
   Genes: trpD
   KEGG R01073

6. N-(5-Phospho-beta-D-ribosyl)anthranilate ketol-isomerase, EC 5.3.1.24
   N-5-phosphoribosyl-anthranilate ⇌ 1-(2-carboxyphenylamino)-1-deoxyribulose 5-phosphate  (cytosol)
   Genes: trpF
   KEGG R03509

7. 1-(2-Carboxyphenylamino)-1-deoxy-D-ribulose-5-phosphate carboxy-lyase(cyclizing), EC 4.1.1.48
   H+ + 1-(2-carboxyphenylamino)-1-deoxyribulose 5-phosphate → H2O + CO2 + Indoleglycerol phosphate  (cytosol)
   Genes: trpC
   KEGG R03508

8. (1S,2R)-1-C-(indol-3-yl)glycerol 3-phosphate D-glyceraldehyde-3-phosphate-lyase, EC 4.1.2.8, 4.2.1.20
   Indoleglycerol phosphate ⇌ Glyceraldehyde3-phosphate + indol  (cytosol)
   Genes: trpB and trpA
   KEGG R02340

9. L-serine hydro-lyase (adding indole; L-tryptophan-forming), EC 4.2.1.122, 4.2.1.20
   L-Serine + indol → H2O + L-Tryptophan  (cytosol)
   Genes: trpB and trpA
   KEGG R00674

10. Chorismate pyruvatemutase, EC 5.4.99.5
   Chorismate → Prephenate  (cytosol)
   Genes: BDGL_001569
   KEGG R01715

11. Prephenate:NAD+ oxidoreductase(decarboxylating), EC 1.3.1.12
   NAD + Prephenate → NADH + CO2 + p-hydroxyphenylpyruvate  (cytosol)
   Genes: aroA
   KEGG R01728

12. Prephenate:NADP+ oxidoreductase(decarboxylating), EC 1.3.1.13
   NADP + Prephenate → NADPH + CO2 + p-hydroxyphenylpyruvate  (cytosol)
   Genes: aroA
   KEGG R01730

13. prephenate hydro-lyase (decarboxylating; phenylpyruvate-forming), EC 4.2.1.51, 4.2.1.91
   H+ + Prephenate → H2O + CO2 + Phenylpyruvate  (cytosol)
   Genes: pheA
   KEGG R01373

14. L-arogenate:2-oxoglutarate aminotransferase, EC 2.6.1.57, 2.6.1.78
   Oxaloacetate + Pretyrosine ⇌ L-Aspartate + Prephenate  (cytosol)
   Genes: tyrB
   KEGG R01731

15. chorismate pyruvate-lyase (amino-accepting; anthranilate-forming), EC 4.1.3.27
   NH3 + Chorismate → H2O + Pyruvate + H+ + Anthranilate  (cytosol)
   Genes: trpE and trpG
   KEGG R00985

16. Shikimate:NADP+ 3-oxidoreductase, EC 1.1.1.25, 1.1.1.282
   NADP + Shikimate ⇌ NADPH + H+ + 3-Dehydroshikimate  (cytosol)
   Genes: aroE
   KEGG R02413

17. 3-Dehydroshikimate hydro-lyase, EC 4.2.1.118
   3-Dehydroshikimate → H2O + Protocatechuate  (cytosol)
   Genes: quiC
   KEGG R01627

18. Phosphoenolpyruvate:D-erythrose-4-phosphate C-(1-carboxyvinyl)transferase (phosphate hydrolysing, 2-carboxy-2-oxoethyl-forming), EC 2.5.1.54, 4.1.2.15
   H2O + Phosphoenolpyruvate + D-Erythrose4-phosphate → Phosphate + DAHP  (cytosol)
   Genes: aroF and aroF
   KEGG R01826

19. 2-Dehydro-3-deoxy-D-arabino-heptonate 7-phosphate phosphate-lyase (cyclyzing), EC 4.2.3.4
   DAHP → Phosphate + 5-Dehydroquinate  (cytosol)
   Genes: aroB
   KEGG R03083

20. 3-Dehydroquinate hydro-lyase, EC 4.2.1.10
   5-Dehydroquinate → H2O + 3-Dehydroshikimate  (cytosol)
   Genes: quiB or aroQ
   KEGG R03084

21. Quinate:pyrroloquinoline-quinone 3-oxidoreductase, EC 1.1.5.8, 1.1.99.25
   Pyrroloquinoline-quinone + Quinate → 5-Dehydroquinate + PQQH2  (cytosol)
   Genes: quiA
   KEGG R01873